L-lysine fermentation to acetate and butanoate in Pseudomonas mandelii
Subsystem of Pseudomonas_mandelii (AuReMe/HoloInteract), a genome-scale metabolic model of Pseudomonas mandelii. It holds 4 reactions and 11 genes.

- ATP + acetate <-> ADP + acetyl phosphate in the cytosol. acetate/propionate family kinase, encoded by K3369_RS16300.
- phosphate + acetyl-CoA <-> acetyl phosphate + CoA in the cytosol. phosphate acetyltransferase, encoded by (K3369_RS16295) or (K3369_RS05435).
- 2 acetyl-CoA <-> acetoacetyl-CoA + CoA in the cytosol. acetyl-CoA C-acyltransferase FadA, encoded by (K3369_RS14760) or (K3369_RS21455) or (K3369_RS22225) or (K3369_RS18870) or (K3369_RS04235) or (K3369_RS15580).
- (S)-5-amino-3-oxohexanoate + acetyl-CoA <-> (S)-3-aminobutanoyl-CoA + acetoacetate in the cytosol. 3-keto-5-aminohexanoate cleavage protein, encoded by (K3369_RS28985) or (K3369_RS19940).

Genes: K3369_RS16300, K3369_RS14760, K3369_RS21455, K3369_RS22225, K3369_RS18870, K3369_RS04235, K3369_RS15580, K3369_RS16295, K3369_RS05435, K3369_RS28985, K3369_RS19940